Choline/ethanolaminephosphotransferase (Choline/ethanolaminephosphotransferase 1, CEPT1, UniProt Q9Y6K0) (part 5 of 9)

Organism: Homo sapiens

Reactions catalysed:
CDP-Choline + DG(20:2(11Z,14Z)/20:5(5Z,8Z,11Z,14Z,17Z)/0:0) => Cytidine monophosphate + Hydrogen Ion + PC(20:2(11Z,14Z)/20:5(5Z,8Z,11Z,14Z,17Z))
CDP-ethanolamine + DG(20:2(11Z,14Z)/22:0/0:0) => Cytidine monophosphate + PE(20:2(11Z,14Z)/22:0)
CDP-Choline + DG(20:2(11Z,14Z)/22:0/0:0) => Cytidine monophosphate + Hydrogen Ion + PC(20:2(11Z,14Z)/22:0)
CDP-ethanolamine + DG(20:2(11Z,14Z)/22:1(13Z)/0:0) => Cytidine monophosphate + PE(20:2(11Z,14Z)/22:1(13Z))
CDP-Choline + DG(20:2(11Z,14Z)/22:1(13Z)/0:0) => Cytidine monophosphate + Hydrogen Ion + PC(20:2(11Z,14Z)/22:1(13Z))
CDP-ethanolamine + DG(20:2(11Z,14Z)/22:2(13Z,16Z)/0:0) => Cytidine monophosphate + PE(20:2(11Z,14Z)/22:2(13Z,16Z))
CDP-Choline + DG(20:2(11Z,14Z)/22:2(13Z,16Z)/0:0) => Cytidine monophosphate + Hydrogen Ion + PC(20:2(11Z,14Z)/22:2(13Z,16Z))
CDP-ethanolamine + DG(20:2(11Z,14Z)/22:4(7Z,10Z,13Z,16Z)/0:0) => Cytidine monophosphate + PE(20:2(11Z,14Z)/22:4(7Z,10Z,13Z,16Z))
CDP-Choline + DG(20:2(11Z,14Z)/22:4(7Z,10Z,13Z,16Z)/0:0) => Cytidine monophosphate + Hydrogen Ion + PC(20:2(11Z,14Z)/22:4(7Z,10Z,13Z,16Z))
CDP-ethanolamine + DG(20:2(11Z,14Z)/22:5(4Z,7Z,10Z,13Z,16Z)/0:0) => Cytidine monophosphate + PE(20:2(11Z,14Z)/22:5(4Z,7Z,10Z,13Z,16Z))
CDP-Choline + DG(20:2(11Z,14Z)/22:5(4Z,7Z,10Z,13Z,16Z)/0:0) => Cytidine monophosphate + Hydrogen Ion + PC(20:2(11Z,14Z)/22:5(4Z,7Z,10Z,13Z,16Z))
CDP-ethanolamine + DG(20:2(11Z,14Z)/22:5(7Z,10Z,13Z,16Z,19Z)/0:0) => Cytidine monophosphate + PE(20:2(11Z,14Z)/22:5(7Z,10Z,13Z,16Z,19Z))
CDP-Choline + DG(20:2(11Z,14Z)/22:5(7Z,10Z,13Z,16Z,19Z)/0:0) => Cytidine monophosphate + Hydrogen Ion + PC(20:2(11Z,14Z)/22:5(7Z,10Z,13Z,16Z,19Z))
CDP-ethanolamine + DG(20:2(11Z,14Z)/22:6(4Z,7Z,10Z,13Z,16Z,19Z)/0:0) => Cytidine monophosphate + PE(20:2(11Z,14Z)/22:6(4Z,7Z,10Z,13Z,16Z,19Z))
CDP-Choline + DG(20:2(11Z,14Z)/22:6(4Z,7Z,10Z,13Z,16Z,19Z)/0:0) => Cytidine monophosphate + Hydrogen Ion + PC(20:2(11Z,14Z)/22:6(4Z,7Z,10Z,13Z,16Z,19Z))
CDP-ethanolamine + DG(20:2(11Z,14Z)/24:0/0:0) => Cytidine monophosphate + PE(20:2(11Z,14Z)/24:0)
CDP-Choline + DG(20:2(11Z,14Z)/24:0/0:0) => Cytidine monophosphate + Hydrogen Ion + PC(20:2(11Z,14Z)/24:0)
CDP-ethanolamine + DG(20:2(11Z,14Z)/24:1(15Z)/0:0) => Cytidine monophosphate + PE(20:2(11Z,14Z)/24:1(15Z))
CDP-Choline + DG(20:2(11Z,14Z)/24:1(15Z)/0:0) => Cytidine monophosphate + Hydrogen Ion + PC(20:2(11Z,14Z)/24:1(15Z))
CDP-ethanolamine + DG(20:3(5Z,8Z,11Z)/14:0/0:0) => Cytidine monophosphate + PE(20:3(5Z,8Z,11Z)/14:0)
CDP-Choline + DG(20:3(5Z,8Z,11Z)/14:0/0:0) => Cytidine monophosphate + Hydrogen Ion + PC(20:3(5Z,8Z,11Z)/14:0)
CDP-ethanolamine + DG(20:3(5Z,8Z,11Z)/14:1(9Z)/0:0) => Cytidine monophosphate + PE(20:3(5Z,8Z,11Z)/14:1(9Z))
CDP-Choline + DG(20:3(5Z,8Z,11Z)/14:1(9Z)/0:0) => Cytidine monophosphate + Hydrogen Ion + PC(20:3(5Z,8Z,11Z)/14:1(9Z))
CDP-ethanolamine + DG(20:3(5Z,8Z,11Z)/15:0/0:0) => Cytidine monophosphate + PE(20:3(5Z,8Z,11Z)/15:0)
CDP-Choline + DG(20:3(5Z,8Z,11Z)/15:0/0:0) => Cytidine monophosphate + Hydrogen Ion + PC(20:3(5Z,8Z,11Z)/15:0)
CDP-ethanolamine + DG(20:3(5Z,8Z,11Z)/16:0/0:0) => Cytidine monophosphate + PE(20:3(5Z,8Z,11Z)/16:0)
CDP-Choline + DG(20:3(5Z,8Z,11Z)/16:0/0:0) => Cytidine monophosphate + Hydrogen Ion + PC(20:3(5Z,8Z,11Z)/16:0)
CDP-ethanolamine + DG(20:3(5Z,8Z,11Z)/16:1(9Z)/0:0) => Cytidine monophosphate + PE(20:3(5Z,8Z,11Z)/16:1(9Z))
CDP-Choline + DG(20:3(5Z,8Z,11Z)/16:1(9Z)/0:0) => Cytidine monophosphate + Hydrogen Ion + PC(20:3(5Z,8Z,11Z)/16:1(9Z))
CDP-ethanolamine + DG(20:3(5Z,8Z,11Z)/18:0/0:0) => Cytidine monophosphate + PE(20:3(5Z,8Z,11Z)/18:0)
CDP-Choline + DG(20:3(5Z,8Z,11Z)/18:0/0:0) => Cytidine monophosphate + Hydrogen Ion + PC(20:3(5Z,8Z,11Z)/18:0)
CDP-ethanolamine + DG(20:3(5Z,8Z,11Z)/18:1(11Z)/0:0) => Cytidine monophosphate + PE(20:3(5Z,8Z,11Z)/18:1(11Z))
CDP-Choline + DG(20:3(5Z,8Z,11Z)/18:1(11Z)/0:0) => Cytidine monophosphate + Hydrogen Ion + PC(20:3(5Z,8Z,11Z)/18:1(11Z))
CDP-ethanolamine + DG(20:3(5Z,8Z,11Z)/18:1(9Z)/0:0) => Cytidine monophosphate + PE(20:3(5Z,8Z,11Z)/18:1(9Z))
CDP-Choline + DG(20:3(5Z,8Z,11Z)/18:1(9Z)/0:0) => Cytidine monophosphate + Hydrogen Ion + PC(20:3(5Z,8Z,11Z)/18:1(9Z))
CDP-ethanolamine + DG(20:3(5Z,8Z,11Z)/18:2(9Z,12Z)/0:0) => Cytidine monophosphate + PE(20:3(5Z,8Z,11Z)/18:2(9Z,12Z))
CDP-Choline + DG(20:3(5Z,8Z,11Z)/18:2(9Z,12Z)/0:0) => Cytidine monophosphate + Hydrogen Ion + PC(20:3(5Z,8Z,11Z)/18:2(9Z,12Z))
CDP-ethanolamine + DG(20:3(5Z,8Z,11Z)/18:3(6Z,9Z,12Z)/0:0) => Cytidine monophosphate + PE(20:3(5Z,8Z,11Z)/18:3(6Z,9Z,12Z))
CDP-Choline + DG(20:3(5Z,8Z,11Z)/18:3(6Z,9Z,12Z)/0:0) => Cytidine monophosphate + Hydrogen Ion + PC(20:3(5Z,8Z,11Z)/18:3(6Z,9Z,12Z))
CDP-ethanolamine + DG(20:3(5Z,8Z,11Z)/18:3(9Z,12Z,15Z)/0:0) => Cytidine monophosphate + PE(20:3(5Z,8Z,11Z)/18:3(9Z,12Z,15Z))
CDP-Choline + DG(20:3(5Z,8Z,11Z)/18:3(9Z,12Z,15Z)/0:0) => Cytidine monophosphate + Hydrogen Ion + PC(20:3(5Z,8Z,11Z)/18:3(9Z,12Z,15Z))
CDP-ethanolamine + DG(20:3(5Z,8Z,11Z)/18:4(6Z,9Z,12Z,15Z)/0:0) => Cytidine monophosphate + PE(20:3(5Z,8Z,11Z)/18:4(6Z,9Z,12Z,15Z))
CDP-Choline + DG(20:3(5Z,8Z,11Z)/18:4(6Z,9Z,12Z,15Z)/0:0) => Cytidine monophosphate + Hydrogen Ion + PC(20:3(5Z,8Z,11Z)/18:4(6Z,9Z,12Z,15Z))
CDP-ethanolamine + DG(20:3(5Z,8Z,11Z)/20:0/0:0) => Cytidine monophosphate + PE(20:3(5Z,8Z,11Z)/20:0)
CDP-Choline + DG(20:3(5Z,8Z,11Z)/20:0/0:0) => Cytidine monophosphate + Hydrogen Ion + PC(20:3(5Z,8Z,11Z)/20:0)
CDP-ethanolamine + DG(20:3(5Z,8Z,11Z)/20:1(11Z)/0:0) => Cytidine monophosphate + PE(20:3(5Z,8Z,11Z)/20:1(11Z))
CDP-Choline + DG(20:3(5Z,8Z,11Z)/20:1(11Z)/0:0) => Cytidine monophosphate + Hydrogen Ion + PC(20:3(5Z,8Z,11Z)/20:1(11Z))
CDP-ethanolamine + DG(20:3(5Z,8Z,11Z)/20:2(11Z,14Z)/0:0) => Cytidine monophosphate + PE(20:3(5Z,8Z,11Z)/20:2(11Z,14Z))
CDP-Choline + DG(20:3(5Z,8Z,11Z)/20:2(11Z,14Z)/0:0) => Cytidine monophosphate + Hydrogen Ion + PC(20:3(5Z,8Z,11Z)/20:2(11Z,14Z))
CDP-ethanolamine + DG(20:3(5Z,8Z,11Z)/20:3(5Z,8Z,11Z)/0:0) => Cytidine monophosphate + PE(20:3(5Z,8Z,11Z)/20:3(5Z,8Z,11Z))
CDP-Choline + DG(20:3(5Z,8Z,11Z)/20:3(5Z,8Z,11Z)/0:0) => Cytidine monophosphate + Hydrogen Ion + PC(20:3(5Z,8Z,11Z)/20:3(5Z,8Z,11Z))
CDP-ethanolamine + DG(20:3(5Z,8Z,11Z)/20:3(8Z,11Z,14Z)/0:0) => Cytidine monophosphate + PE(20:3(5Z,8Z,11Z)/20:3(8Z,11Z,14Z))
CDP-Choline + DG(20:3(5Z,8Z,11Z)/20:3(8Z,11Z,14Z)/0:0) => Cytidine monophosphate + Hydrogen Ion + PC(20:3(5Z,8Z,11Z)/20:3(8Z,11Z,14Z))
CDP-ethanolamine + DG(20:3(5Z,8Z,11Z)/20:4(5Z,8Z,11Z,14Z)/0:0) => Cytidine monophosphate + PE(20:3(5Z,8Z,11Z)/20:4(5Z,8Z,11Z,14Z))
CDP-Choline + DG(20:3(5Z,8Z,11Z)/20:4(5Z,8Z,11Z,14Z)/0:0) => Cytidine monophosphate + Hydrogen Ion + PC(20:3(5Z,8Z,11Z)/20:4(5Z,8Z,11Z,14Z))
CDP-ethanolamine + DG(20:3(5Z,8Z,11Z)/20:4(8Z,11Z,14Z,17Z)/0:0) => Cytidine monophosphate + PE(20:3(5Z,8Z,11Z)/20:4(8Z,11Z,14Z,17Z))
CDP-Choline + DG(20:3(5Z,8Z,11Z)/20:4(8Z,11Z,14Z,17Z)/0:0) => Cytidine monophosphate + Hydrogen Ion + PC(20:3(5Z,8Z,11Z)/20:4(8Z,11Z,14Z,17Z))
CDP-ethanolamine + DG(20:3(5Z,8Z,11Z)/20:5(5Z,8Z,11Z,14Z,17Z)/0:0) => Cytidine monophosphate + PE(20:3(5Z,8Z,11Z)/20:5(5Z,8Z,11Z,14Z,17Z))
CDP-Choline + DG(20:3(5Z,8Z,11Z)/20:5(5Z,8Z,11Z,14Z,17Z)/0:0) => Cytidine monophosphate + Hydrogen Ion + PC(20:3(5Z,8Z,11Z)/20:5(5Z,8Z,11Z,14Z,17Z))
CDP-ethanolamine + DG(20:3(5Z,8Z,11Z)/22:0/0:0) => Cytidine monophosphate + PE(20:3(5Z,8Z,11Z)/22:0)
CDP-Choline + DG(20:3(5Z,8Z,11Z)/22:0/0:0) => Cytidine monophosphate + Hydrogen Ion + PC(20:3(5Z,8Z,11Z)/22:0)
CDP-ethanolamine + DG(20:3(5Z,8Z,11Z)/22:1(13Z)/0:0) => Cytidine monophosphate + PE(20:3(5Z,8Z,11Z)/22:1(13Z))
CDP-Choline + DG(20:3(5Z,8Z,11Z)/22:1(13Z)/0:0) => Cytidine monophosphate + Hydrogen Ion + PC(20:3(5Z,8Z,11Z)/22:1(13Z))
CDP-ethanolamine + DG(20:3(5Z,8Z,11Z)/22:2(13Z,16Z)/0:0) => Cytidine monophosphate + PE(20:3(5Z,8Z,11Z)/22:2(13Z,16Z))
CDP-Choline + DG(20:3(5Z,8Z,11Z)/22:2(13Z,16Z)/0:0) => Cytidine monophosphate + Hydrogen Ion + PC(20:3(5Z,8Z,11Z)/22:2(13Z,16Z))
CDP-ethanolamine + DG(20:3(5Z,8Z,11Z)/22:4(7Z,10Z,13Z,16Z)/0:0) => Cytidine monophosphate + PE(20:3(5Z,8Z,11Z)/22:4(7Z,10Z,13Z,16Z))
CDP-Choline + DG(20:3(5Z,8Z,11Z)/22:4(7Z,10Z,13Z,16Z)/0:0) => Cytidine monophosphate + Hydrogen Ion + PC(20:3(5Z,8Z,11Z)/22:4(7Z,10Z,13Z,16Z))
CDP-ethanolamine + DG(20:3(5Z,8Z,11Z)/22:5(4Z,7Z,10Z,13Z,16Z)/0:0) => Cytidine monophosphate + PE(20:3(5Z,8Z,11Z)/22:5(4Z,7Z,10Z,13Z,16Z))
CDP-Choline + DG(20:3(5Z,8Z,11Z)/22:5(4Z,7Z,10Z,13Z,16Z)/0:0) => Cytidine monophosphate + Hydrogen Ion + PC(20:3(5Z,8Z,11Z)/22:5(4Z,7Z,10Z,13Z,16Z))
CDP-ethanolamine + DG(20:3(5Z,8Z,11Z)/22:5(7Z,10Z,13Z,16Z,19Z)/0:0) => Cytidine monophosphate + PE(20:3(5Z,8Z,11Z)/22:5(7Z,10Z,13Z,16Z,19Z))
CDP-Choline + DG(20:3(5Z,8Z,11Z)/22:5(7Z,10Z,13Z,16Z,19Z)/0:0) => Cytidine monophosphate + Hydrogen Ion + PC(20:3(5Z,8Z,11Z)/22:5(7Z,10Z,13Z,16Z,19Z))
CDP-ethanolamine + DG(20:3(5Z,8Z,11Z)/22:6(4Z,7Z,10Z,13Z,16Z,19Z)/0:0) => Cytidine monophosphate + PE(20:3(5Z,8Z,11Z)/22:6(4Z,7Z,10Z,13Z,16Z,19Z))
CDP-Choline + DG(20:3(5Z,8Z,11Z)/22:6(4Z,7Z,10Z,13Z,16Z,19Z)/0:0) => Cytidine monophosphate + Hydrogen Ion + PC(20:3(5Z,8Z,11Z)/22:6(4Z,7Z,10Z,13Z,16Z,19Z))
CDP-ethanolamine + DG(20:3(5Z,8Z,11Z)/24:0/0:0) => Cytidine monophosphate + PE(20:3(5Z,8Z,11Z)/24:0)
CDP-Choline + DG(20:3(5Z,8Z,11Z)/24:0/0:0) => Cytidine monophosphate + Hydrogen Ion + PC(20:3(5Z,8Z,11Z)/24:0)
CDP-ethanolamine + DG(20:3(5Z,8Z,11Z)/24:1(15Z)/0:0) => Cytidine monophosphate + PE(20:3(5Z,8Z,11Z)/24:1(15Z))
CDP-Choline + DG(20:3(5Z,8Z,11Z)/24:1(15Z)/0:0) => Cytidine monophosphate + Hydrogen Ion + PC(20:3(5Z,8Z,11Z)/24:1(15Z))
CDP-ethanolamine + DG(20:3(8Z,11Z,14Z)/14:0/0:0) => Cytidine monophosphate + PE(20:3(8Z,11Z,14Z)/14:0)
CDP-Choline + DG(20:3(8Z,11Z,14Z)/14:0/0:0) => Cytidine monophosphate + Hydrogen Ion + PC(20:3(8Z,11Z,14Z)/14:0)
CDP-ethanolamine + DG(20:3(8Z,11Z,14Z)/14:1(9Z)/0:0) => Cytidine monophosphate + PE(20:3(8Z,11Z,14Z)/14:1(9Z))
CDP-Choline + DG(20:3(8Z,11Z,14Z)/14:1(9Z)/0:0) => Cytidine monophosphate + Hydrogen Ion + PC(20:3(8Z,11Z,14Z)/14:1(9Z))
CDP-ethanolamine + DG(20:3(8Z,11Z,14Z)/15:0/0:0) => Cytidine monophosphate + PE(20:3(8Z,11Z,14Z)/15:0)
CDP-Choline + DG(20:3(8Z,11Z,14Z)/15:0/0:0) => Cytidine monophosphate + Hydrogen Ion + PC(20:3(8Z,11Z,14Z)/15:0)
CDP-ethanolamine + DG(20:3(8Z,11Z,14Z)/16:0/0:0) => Cytidine monophosphate + PE(20:3(8Z,11Z,14Z)/16:0)
CDP-Choline + DG(20:3(8Z,11Z,14Z)/16:0/0:0) => Cytidine monophosphate + Hydrogen Ion + PC(20:3(8Z,11Z,14Z)/16:0)
CDP-ethanolamine + DG(20:3(8Z,11Z,14Z)/16:1(9Z)/0:0) => Cytidine monophosphate + PE(20:3(8Z,11Z,14Z)/16:1(9Z))
CDP-Choline + DG(20:3(8Z,11Z,14Z)/16:1(9Z)/0:0) => Cytidine monophosphate + Hydrogen Ion + PC(20:3(8Z,11Z,14Z)/16:1(9Z))
CDP-ethanolamine + DG(20:3(8Z,11Z,14Z)/18:0/0:0) => Cytidine monophosphate + PE(20:3(8Z,11Z,14Z)/18:0)
CDP-Choline + DG(20:3(8Z,11Z,14Z)/18:0/0:0) => Cytidine monophosphate + Hydrogen Ion + PC(20:3(8Z,11Z,14Z)/18:0)
CDP-ethanolamine + DG(20:3(8Z,11Z,14Z)/18:1(11Z)/0:0) => Cytidine monophosphate + PE(20:3(8Z,11Z,14Z)/18:1(11Z))
CDP-Choline + DG(20:3(8Z,11Z,14Z)/18:1(11Z)/0:0) => Cytidine monophosphate + Hydrogen Ion + PC(20:3(8Z,11Z,14Z)/18:1(11Z))
CDP-ethanolamine + DG(20:3(8Z,11Z,14Z)/18:1(9Z)/0:0) => Cytidine monophosphate + PE(20:3(8Z,11Z,14Z)/18:1(9Z))
CDP-Choline + DG(20:3(8Z,11Z,14Z)/18:1(9Z)/0:0) => Cytidine monophosphate + Hydrogen Ion + PC(20:3(8Z,11Z,14Z)/18:1(9Z))
CDP-ethanolamine + DG(20:3(8Z,11Z,14Z)/18:2(9Z,12Z)/0:0) => Cytidine monophosphate + PE(20:3(8Z,11Z,14Z)/18:2(9Z,12Z))
CDP-Choline + DG(20:3(8Z,11Z,14Z)/18:2(9Z,12Z)/0:0) => Cytidine monophosphate + Hydrogen Ion + PC(20:3(8Z,11Z,14Z)/18:2(9Z,12Z))
CDP-ethanolamine + DG(20:3(8Z,11Z,14Z)/18:3(6Z,9Z,12Z)/0:0) => Cytidine monophosphate + PE(20:3(8Z,11Z,14Z)/18:3(6Z,9Z,12Z))
CDP-Choline + DG(20:3(8Z,11Z,14Z)/18:3(6Z,9Z,12Z)/0:0) => Cytidine monophosphate + Hydrogen Ion + PC(20:3(8Z,11Z,14Z)/18:3(6Z,9Z,12Z))
CDP-ethanolamine + DG(20:3(8Z,11Z,14Z)/18:3(9Z,12Z,15Z)/0:0) => Cytidine monophosphate + PE(20:3(8Z,11Z,14Z)/18:3(9Z,12Z,15Z))
CDP-Choline + DG(20:3(8Z,11Z,14Z)/18:3(9Z,12Z,15Z)/0:0) => Cytidine monophosphate + Hydrogen Ion + PC(20:3(8Z,11Z,14Z)/18:3(9Z,12Z,15Z))
CDP-ethanolamine + DG(20:3(8Z,11Z,14Z)/18:4(6Z,9Z,12Z,15Z)/0:0) => Cytidine monophosphate + PE(20:3(8Z,11Z,14Z)/18:4(6Z,9Z,12Z,15Z))
CDP-Choline + DG(20:3(8Z,11Z,14Z)/18:4(6Z,9Z,12Z,15Z)/0:0) => Cytidine monophosphate + Hydrogen Ion + PC(20:3(8Z,11Z,14Z)/18:4(6Z,9Z,12Z,15Z))
CDP-ethanolamine + DG(20:3(8Z,11Z,14Z)/20:0/0:0) => Cytidine monophosphate + PE(20:3(8Z,11Z,14Z)/20:0)
CDP-Choline + DG(20:3(8Z,11Z,14Z)/20:0/0:0) => Cytidine monophosphate + Hydrogen Ion + PC(20:3(8Z,11Z,14Z)/20:0)
CDP-ethanolamine + DG(20:3(8Z,11Z,14Z)/20:1(11Z)/0:0) => Cytidine monophosphate + PE(20:3(8Z,11Z,14Z)/20:1(11Z))
CDP-Choline + DG(20:3(8Z,11Z,14Z)/20:1(11Z)/0:0) => Cytidine monophosphate + Hydrogen Ion + PC(20:3(8Z,11Z,14Z)/20:1(11Z))
CDP-ethanolamine + DG(20:3(8Z,11Z,14Z)/20:2(11Z,14Z)/0:0) => Cytidine monophosphate + PE(20:3(8Z,11Z,14Z)/20:2(11Z,14Z))
CDP-Choline + DG(20:3(8Z,11Z,14Z)/20:2(11Z,14Z)/0:0) => Cytidine monophosphate + Hydrogen Ion + PC(20:3(8Z,11Z,14Z)/20:2(11Z,14Z))
CDP-ethanolamine + DG(20:3(8Z,11Z,14Z)/20:3(5Z,8Z,11Z)/0:0) => Cytidine monophosphate + PE(20:3(8Z,11Z,14Z)/20:3(5Z,8Z,11Z))
CDP-Choline + DG(20:3(8Z,11Z,14Z)/20:3(5Z,8Z,11Z)/0:0) => Cytidine monophosphate + Hydrogen Ion + PC(20:3(8Z,11Z,14Z)/20:3(5Z,8Z,11Z))
CDP-ethanolamine + DG(20:3(8Z,11Z,14Z)/20:3(8Z,11Z,14Z)/0:0) => Cytidine monophosphate + PE(20:3(8Z,11Z,14Z)/20:3(8Z,11Z,14Z))
CDP-Choline + DG(20:3(8Z,11Z,14Z)/20:3(8Z,11Z,14Z)/0:0) => Cytidine monophosphate + Hydrogen Ion + PC(20:3(8Z,11Z,14Z)/20:3(8Z,11Z,14Z))
CDP-ethanolamine + DG(20:3(8Z,11Z,14Z)/20:4(5Z,8Z,11Z,14Z)/0:0) => Cytidine monophosphate + PE(20:3(8Z,11Z,14Z)/20:4(5Z,8Z,11Z,14Z))
CDP-Choline + DG(20:3(8Z,11Z,14Z)/20:4(5Z,8Z,11Z,14Z)/0:0) => Cytidine monophosphate + Hydrogen Ion + PC(20:3(8Z,11Z,14Z)/20:4(5Z,8Z,11Z,14Z))
CDP-ethanolamine + DG(20:3(8Z,11Z,14Z)/20:4(8Z,11Z,14Z,17Z)/0:0) => Cytidine monophosphate + PE(20:3(8Z,11Z,14Z)/20:4(8Z,11Z,14Z,17Z))
CDP-Choline + DG(20:3(8Z,11Z,14Z)/20:4(8Z,11Z,14Z,17Z)/0:0) => Cytidine monophosphate + Hydrogen Ion + PC(20:3(8Z,11Z,14Z)/20:4(8Z,11Z,14Z,17Z))
CDP-ethanolamine + DG(20:3(8Z,11Z,14Z)/20:5(5Z,8Z,11Z,14Z,17Z)/0:0) => Cytidine monophosphate + PE(20:3(8Z,11Z,14Z)/20:5(5Z,8Z,11Z,14Z,17Z))
CDP-Choline + DG(20:3(8Z,11Z,14Z)/20:5(5Z,8Z,11Z,14Z,17Z)/0:0) => Cytidine monophosphate + Hydrogen Ion + PC(20:3(8Z,11Z,14Z)/20:5(5Z,8Z,11Z,14Z,17Z))
CDP-ethanolamine + DG(20:3(8Z,11Z,14Z)/22:0/0:0) => Cytidine monophosphate + PE(20:3(8Z,11Z,14Z)/22:0)
CDP-Choline + DG(20:3(8Z,11Z,14Z)/22:0/0:0) => Cytidine monophosphate + Hydrogen Ion + PC(20:3(8Z,11Z,14Z)/22:0)
CDP-ethanolamine + DG(20:3(8Z,11Z,14Z)/22:1(13Z)/0:0) => Cytidine monophosphate + PE(20:3(8Z,11Z,14Z)/22:1(13Z))
CDP-Choline + DG(20:3(8Z,11Z,14Z)/22:1(13Z)/0:0) => Cytidine monophosphate + Hydrogen Ion + PC(20:3(8Z,11Z,14Z)/22:1(13Z))
CDP-ethanolamine + DG(20:3(8Z,11Z,14Z)/22:2(13Z,16Z)/0:0) => Cytidine monophosphate + PE(20:3(8Z,11Z,14Z)/22:2(13Z,16Z))
CDP-Choline + DG(20:3(8Z,11Z,14Z)/22:2(13Z,16Z)/0:0) => Cytidine monophosphate + Hydrogen Ion + PC(20:3(8Z,11Z,14Z)/22:2(13Z,16Z))
CDP-ethanolamine + DG(20:3(8Z,11Z,14Z)/22:4(7Z,10Z,13Z,16Z)/0:0) => Cytidine monophosphate + PE(20:3(8Z,11Z,14Z)/22:4(7Z,10Z,13Z,16Z))
CDP-Choline + DG(20:3(8Z,11Z,14Z)/22:4(7Z,10Z,13Z,16Z)/0:0) => Cytidine monophosphate + Hydrogen Ion + PC(20:3(8Z,11Z,14Z)/22:4(7Z,10Z,13Z,16Z))
CDP-ethanolamine + DG(20:3(8Z,11Z,14Z)/22:5(4Z,7Z,10Z,13Z,16Z)/0:0) => Cytidine monophosphate + PE(20:3(8Z,11Z,14Z)/22:5(4Z,7Z,10Z,13Z,16Z))
CDP-Choline + DG(20:3(8Z,11Z,14Z)/22:5(4Z,7Z,10Z,13Z,16Z)/0:0) => Cytidine monophosphate + Hydrogen Ion + PC(20:3(8Z,11Z,14Z)/22:5(4Z,7Z,10Z,13Z,16Z))
CDP-ethanolamine + DG(20:3(8Z,11Z,14Z)/22:5(7Z,10Z,13Z,16Z,19Z)/0:0) => Cytidine monophosphate + PE(20:3(8Z,11Z,14Z)/22:5(7Z,10Z,13Z,16Z,19Z))
CDP-Choline + DG(20:3(8Z,11Z,14Z)/22:5(7Z,10Z,13Z,16Z,19Z)/0:0) => Cytidine monophosphate + Hydrogen Ion + PC(20:3(8Z,11Z,14Z)/22:5(7Z,10Z,13Z,16Z,19Z))
CDP-ethanolamine + DG(20:3(8Z,11Z,14Z)/22:6(4Z,7Z,10Z,13Z,16Z,19Z)/0:0) => Cytidine monophosphate + PE(20:3(8Z,11Z,14Z)/22:6(4Z,7Z,10Z,13Z,16Z,19Z))
CDP-Choline + DG(20:3(8Z,11Z,14Z)/22:6(4Z,7Z,10Z,13Z,16Z,19Z)/0:0) => Cytidine monophosphate + Hydrogen Ion + PC(20:3(8Z,11Z,14Z)/22:6(4Z,7Z,10Z,13Z,16Z,19Z))
CDP-ethanolamine + DG(20:3(8Z,11Z,14Z)/24:0/0:0) => Cytidine monophosphate + PE(20:3(8Z,11Z,14Z)/24:0)
CDP-Choline + DG(20:3(8Z,11Z,14Z)/24:0/0:0) => Cytidine monophosphate + Hydrogen Ion + PC(20:3(8Z,11Z,14Z)/24:0)
CDP-ethanolamine + DG(20:3(8Z,11Z,14Z)/24:1(15Z)/0:0) => Cytidine monophosphate + PE(20:3(8Z,11Z,14Z)/24:1(15Z))
CDP-Choline + DG(20:3(8Z,11Z,14Z)/24:1(15Z)/0:0) => Cytidine monophosphate + Hydrogen Ion + PC(20:3(8Z,11Z,14Z)/24:1(15Z))
CDP-ethanolamine + DG(20:4(5Z,8Z,11Z,14Z)/14:0/0:0) => Cytidine monophosphate + PE(20:4(5Z,8Z,11Z,14Z)/14:0)
CDP-Choline + DG(20:4(5Z,8Z,11Z,14Z)/14:0/0:0) => Cytidine monophosphate + Hydrogen Ion + PC(20:4(5Z,8Z,11Z,14Z)/14:0)
CDP-ethanolamine + DG(20:4(5Z,8Z,11Z,14Z)/14:1(9Z)/0:0) => Cytidine monophosphate + PE(20:4(5Z,8Z,11Z,14Z)/14:1(9Z))
CDP-Choline + DG(20:4(5Z,8Z,11Z,14Z)/14:1(9Z)/0:0) => Cytidine monophosphate + Hydrogen Ion + PC(20:4(5Z,8Z,11Z,14Z)/14:1(9Z))
CDP-ethanolamine + DG(20:4(5Z,8Z,11Z,14Z)/15:0/0:0) => Cytidine monophosphate + PE(20:4(5Z,8Z,11Z,14Z)/15:0)
CDP-Choline + DG(20:4(5Z,8Z,11Z,14Z)/15:0/0:0) => Cytidine monophosphate + Hydrogen Ion + PC(20:4(5Z,8Z,11Z,14Z)/15:0)
CDP-ethanolamine + DG(20:4(5Z,8Z,11Z,14Z)/16:0/0:0) => Cytidine monophosphate + PE(20:4(5Z,8Z,11Z,14Z)/16:0)
CDP-Choline + DG(20:4(5Z,8Z,11Z,14Z)/16:0/0:0) => Cytidine monophosphate + Hydrogen Ion + PC(20:4(5Z,8Z,11Z,14Z)/16:0)
CDP-ethanolamine + DG(20:4(5Z,8Z,11Z,14Z)/16:1(9Z)/0:0) => Cytidine monophosphate + PE(20:4(5Z,8Z,11Z,14Z)/16:1(9Z))
CDP-Choline + DG(20:4(5Z,8Z,11Z,14Z)/16:1(9Z)/0:0) => Cytidine monophosphate + Hydrogen Ion + PC(20:4(5Z,8Z,11Z,14Z)/16:1(9Z))
CDP-ethanolamine + DG(20:4(5Z,8Z,11Z,14Z)/18:0/0:0) => Cytidine monophosphate + PE(20:4(5Z,8Z,11Z,14Z)/18:0)
CDP-Choline + DG(20:4(5Z,8Z,11Z,14Z)/18:0/0:0) => Cytidine monophosphate + Hydrogen Ion + PC(20:4(5Z,8Z,11Z,14Z)/18:0)
CDP-ethanolamine + DG(20:4(5Z,8Z,11Z,14Z)/18:1(11Z)/0:0) => Cytidine monophosphate + PE(20:4(5Z,8Z,11Z,14Z)/18:1(11Z))
CDP-Choline + DG(20:4(5Z,8Z,11Z,14Z)/18:1(11Z)/0:0) => Cytidine monophosphate + Hydrogen Ion + PC(20:4(5Z,8Z,11Z,14Z)/18:1(11Z))
CDP-ethanolamine + DG(20:4(5Z,8Z,11Z,14Z)/18:1(9Z)/0:0) => Cytidine monophosphate + PE(20:4(5Z,8Z,11Z,14Z)/18:1(9Z))
CDP-Choline + DG(20:4(5Z,8Z,11Z,14Z)/18:1(9Z)/0:0) => Cytidine monophosphate + Hydrogen Ion + PC(20:4(5Z,8Z,11Z,14Z)/18:1(9Z))
CDP-ethanolamine + DG(20:4(5Z,8Z,11Z,14Z)/18:2(9Z,12Z)/0:0) => Cytidine monophosphate + PE(20:4(5Z,8Z,11Z,14Z)/18:2(9Z,12Z))
CDP-Choline + DG(20:4(5Z,8Z,11Z,14Z)/18:2(9Z,12Z)/0:0) => Cytidine monophosphate + Hydrogen Ion + PC(20:4(5Z,8Z,11Z,14Z)/18:2(9Z,12Z))
CDP-ethanolamine + DG(20:4(5Z,8Z,11Z,14Z)/18:3(6Z,9Z,12Z)/0:0) => Cytidine monophosphate + PE(20:4(5Z,8Z,11Z,14Z)/18:3(6Z,9Z,12Z))
CDP-Choline + DG(20:4(5Z,8Z,11Z,14Z)/18:3(6Z,9Z,12Z)/0:0) => Cytidine monophosphate + Hydrogen Ion + PC(20:4(5Z,8Z,11Z,14Z)/18:3(6Z,9Z,12Z))
CDP-ethanolamine + DG(20:4(5Z,8Z,11Z,14Z)/18:3(9Z,12Z,15Z)/0:0) => Cytidine monophosphate + PE(20:4(5Z,8Z,11Z,14Z)/18:3(9Z,12Z,15Z))
CDP-Choline + DG(20:4(5Z,8Z,11Z,14Z)/18:3(9Z,12Z,15Z)/0:0) => Cytidine monophosphate + Hydrogen Ion + PC(20:4(5Z,8Z,11Z,14Z)/18:3(9Z,12Z,15Z))
CDP-ethanolamine + DG(20:4(5Z,8Z,11Z,14Z)/18:4(6Z,9Z,12Z,15Z)/0:0) => Cytidine monophosphate + PE(20:4(5Z,8Z,11Z,14Z)/18:4(6Z,9Z,12Z,15Z))
CDP-Choline + DG(20:4(5Z,8Z,11Z,14Z)/18:4(6Z,9Z,12Z,15Z)/0:0) => Cytidine monophosphate + Hydrogen Ion + PC(20:4(5Z,8Z,11Z,14Z)/18:4(6Z,9Z,12Z,15Z))
CDP-ethanolamine + DG(20:4(5Z,8Z,11Z,14Z)/20:0/0:0) => Cytidine monophosphate + PE(20:4(5Z,8Z,11Z,14Z)/20:0)
CDP-Choline + DG(20:4(5Z,8Z,11Z,14Z)/20:0/0:0) => Cytidine monophosphate + Hydrogen Ion + PC(20:4(5Z,8Z,11Z,14Z)/20:0)
CDP-ethanolamine + DG(20:4(5Z,8Z,11Z,14Z)/20:1(11Z)/0:0) => Cytidine monophosphate + PE(20:4(5Z,8Z,11Z,14Z)/20:1(11Z))
CDP-Choline + DG(20:4(5Z,8Z,11Z,14Z)/20:1(11Z)/0:0) => Cytidine monophosphate + Hydrogen Ion + PC(20:4(5Z,8Z,11Z,14Z)/20:1(11Z))
CDP-ethanolamine + DG(20:4(5Z,8Z,11Z,14Z)/20:2(11Z,14Z)/0:0) => Cytidine monophosphate + PE(20:4(5Z,8Z,11Z,14Z)/20:2(11Z,14Z))
CDP-Choline + DG(20:4(5Z,8Z,11Z,14Z)/20:2(11Z,14Z)/0:0) => Cytidine monophosphate + Hydrogen Ion + PC(20:4(5Z,8Z,11Z,14Z)/20:2(11Z,14Z))
CDP-ethanolamine + DG(20:4(5Z,8Z,11Z,14Z)/20:3(5Z,8Z,11Z)/0:0) => Cytidine monophosphate + PE(20:4(5Z,8Z,11Z,14Z)/20:3(5Z,8Z,11Z))
CDP-Choline + DG(20:4(5Z,8Z,11Z,14Z)/20:3(5Z,8Z,11Z)/0:0) => Cytidine monophosphate + Hydrogen Ion + PC(20:4(5Z,8Z,11Z,14Z)/20:3(5Z,8Z,11Z))
CDP-ethanolamine + DG(20:4(5Z,8Z,11Z,14Z)/20:3(8Z,11Z,14Z)/0:0) => Cytidine monophosphate + PE(20:4(5Z,8Z,11Z,14Z)/20:3(8Z,11Z,14Z))
CDP-Choline + DG(20:4(5Z,8Z,11Z,14Z)/20:3(8Z,11Z,14Z)/0:0) => Cytidine monophosphate + Hydrogen Ion + PC(20:4(5Z,8Z,11Z,14Z)/20:3(8Z,11Z,14Z))
CDP-ethanolamine + DG(20:4(5Z,8Z,11Z,14Z)/20:4(5Z,8Z,11Z,14Z)/0:0) => Cytidine monophosphate + PE(20:4(5Z,8Z,11Z,14Z)/20:4(5Z,8Z,11Z,14Z))
CDP-Choline + DG(20:4(5Z,8Z,11Z,14Z)/20:4(5Z,8Z,11Z,14Z)/0:0) => Cytidine monophosphate + Hydrogen Ion + PC(20:4(5Z,8Z,11Z,14Z)/20:4(5Z,8Z,11Z,14Z))
CDP-ethanolamine + DG(20:4(5Z,8Z,11Z,14Z)/20:4(8Z,11Z,14Z,17Z)/0:0) => Cytidine monophosphate + PE(20:4(5Z,8Z,11Z,14Z)/20:4(8Z,11Z,14Z,17Z))
CDP-Choline + DG(20:4(5Z,8Z,11Z,14Z)/20:4(8Z,11Z,14Z,17Z)/0:0) => Cytidine monophosphate + Hydrogen Ion + PC(20:4(5Z,8Z,11Z,14Z)/20:4(8Z,11Z,14Z,17Z))
CDP-ethanolamine + DG(20:4(5Z,8Z,11Z,14Z)/20:5(5Z,8Z,11Z,14Z,17Z)/0:0) => Cytidine monophosphate + PE(20:4(5Z,8Z,11Z,14Z)/20:5(5Z,8Z,11Z,14Z,17Z))
CDP-Choline + DG(20:4(5Z,8Z,11Z,14Z)/20:5(5Z,8Z,11Z,14Z,17Z)/0:0) => Cytidine monophosphate + Hydrogen Ion + PC(20:4(5Z,8Z,11Z,14Z)/20:5(5Z,8Z,11Z,14Z,17Z))
CDP-ethanolamine + DG(20:4(5Z,8Z,11Z,14Z)/22:0/0:0) => Cytidine monophosphate + PE(20:4(5Z,8Z,11Z,14Z)/22:0)
CDP-Choline + DG(20:4(5Z,8Z,11Z,14Z)/22:0/0:0) => Cytidine monophosphate + Hydrogen Ion + PC(20:4(5Z,8Z,11Z,14Z)/22:0)
CDP-ethanolamine + DG(20:4(5Z,8Z,11Z,14Z)/22:1(13Z)/0:0) => Cytidine monophosphate + PE(20:4(5Z,8Z,11Z,14Z)/22:1(13Z))
CDP-Choline + DG(20:4(5Z,8Z,11Z,14Z)/22:1(13Z)/0:0) => Cytidine monophosphate + Hydrogen Ion + PC(20:4(5Z,8Z,11Z,14Z)/22:1(13Z))
CDP-ethanolamine + DG(20:4(5Z,8Z,11Z,14Z)/22:2(13Z,16Z)/0:0) => Cytidine monophosphate + PE(20:4(5Z,8Z,11Z,14Z)/22:2(13Z,16Z))
CDP-Choline + DG(20:4(5Z,8Z,11Z,14Z)/22:2(13Z,16Z)/0:0) => Cytidine monophosphate + Hydrogen Ion + PC(20:4(5Z,8Z,11Z,14Z)/22:2(13Z,16Z))
CDP-ethanolamine + DG(20:4(5Z,8Z,11Z,14Z)/22:4(7Z,10Z,13Z,16Z)/0:0) => Cytidine monophosphate + PE(20:4(5Z,8Z,11Z,14Z)/22:4(7Z,10Z,13Z,16Z))
CDP-Choline + DG(20:4(5Z,8Z,11Z,14Z)/22:4(7Z,10Z,13Z,16Z)/0:0) => Cytidine monophosphate + Hydrogen Ion + PC(20:4(5Z,8Z,11Z,14Z)/22:4(7Z,10Z,13Z,16Z))
CDP-ethanolamine + DG(20:4(5Z,8Z,11Z,14Z)/22:5(4Z,7Z,10Z,13Z,16Z)/0:0) => Cytidine monophosphate + PE(20:4(5Z,8Z,11Z,14Z)/22:5(4Z,7Z,10Z,13Z,16Z))
CDP-Choline + DG(20:4(5Z,8Z,11Z,14Z)/22:5(4Z,7Z,10Z,13Z,16Z)/0:0) => Cytidine monophosphate + Hydrogen Ion + PC(20:4(5Z,8Z,11Z,14Z)/22:5(4Z,7Z,10Z,13Z,16Z))
CDP-ethanolamine + DG(20:4(5Z,8Z,11Z,14Z)/22:5(7Z,10Z,13Z,16Z,19Z)/0:0) => Cytidine monophosphate + PE(20:4(5Z,8Z,11Z,14Z)/22:5(7Z,10Z,13Z,16Z,19Z))
CDP-Choline + DG(20:4(5Z,8Z,11Z,14Z)/22:5(7Z,10Z,13Z,16Z,19Z)/0:0) => Cytidine monophosphate + Hydrogen Ion + PC(20:4(5Z,8Z,11Z,14Z)/22:5(7Z,10Z,13Z,16Z,19Z))
CDP-ethanolamine + DG(20:4(5Z,8Z,11Z,14Z)/22:6(4Z,7Z,10Z,13Z,16Z,19Z)/0:0) => Cytidine monophosphate + PE(20:4(5Z,8Z,11Z,14Z)/22:6(4Z,7Z,10Z,13Z,16Z,19Z))